L-tryptophan biosynthesis in Parabacteroides merdae ATCC 43184
Subsystem of Generated by homology with MetaCyc database (JunGeng/Microbiota-D3), a genome-scale metabolic model of Parabacteroides merdae ATCC 43184. It holds 6 reactions and 8 genes.

- chorismate + L-glutamine <-> anthranilate + L-glutamate + H+ + pyruvate in the system. anthranilate synthase (EC 4.1.3.27), encoded by DY317_RS16220 [WP_005635396.1] or DY317_RS16215 [WP_005635398.1] or trpD [WP_005635401.1].
- N-(5-phosphoribosyl)-anthranilate + diphosphate <-> anthranilate + 5-phospho-alpha-D-ribose 1-diphosphate in the system. anthranilate phosphoribosyl transferase;anthranilate phosphoribosyltransferase (EC 2.4.2.18), encoded by DY317_RS16215 [WP_005635398.1] or trpD [WP_005635401.1].
- N-(5-phosphoribosyl)-anthranilate -> 1-(o-carboxyphenylamino)-1'-deoxyribulose 5'-phosphate in the system. phosphoribosylanthranilate isomerase (EC 5.3.1.24), encoded by DY317_RS16200 [WP_005635404.1] or trpC [WP_005648647.1].
- 1-(o-carboxyphenylamino)-1'-deoxyribulose 5'-phosphate + H+ -> CO2 + (1S,2R)-1-C-(indol-3-yl)glycerol 3-phosphate + H2O in the system. indole-3-glycerol phosphate synthase (EC 4.1.1.48), encoded by trpC [WP_005648647.1].
- (1S,2R)-1-C-(indol-3-yl)glycerol 3-phosphate <-> D-glyceraldehyde 3-phosphate + indole in the system. Indole-3-glycerol phosphate lyase;;indoleglycerol phosphate aldolase;indole-3-glycerol phosphate lyase (EC 4.1.2.8), encoded by trpA [WP_005635406.1].
- indole + L-serine -> L-tryptophan + H2O in the system. tryptophan synthase;tryptophan synthase beta subunit dimer (EC 4.2.1.122), encoded by DY317_RS10905 [WP_005633229.1] or trpB [WP_005635394.1].

Genes: trpC, DY317_RS10905, trpB, trpA, DY317_RS16220, DY317_RS16215, trpD, DY317_RS16200